Recon2.v04 (opencobra/cobratoolbox): Phenylalanine metabolism
Organism: Homo sapiens
10 reactions and 14 genes.

1. phenylalanine transaminase (PHETA1), EC 2.6.1.58
   2-Oxoglutarate + L-phenylalanine <=> L-glutamate(1-) + keto-phenylpyruvate  (cytosol)
   Genes: GOT1

2. Phenylpyruvate:oxygen oxidoreductase (hydroxylating,decarboxylating) (PPOR), EC 1.13.11.27
   O2 + keto-phenylpyruvate => CO2 + 2-Hydroxyphenylacetate  (cytosol)
   Genes: HPD

3. phenylalanine transaminase (m) (PHETA1m), EC 2.6.1.58
   2-Oxoglutarate + L-phenylalanine <=> L-glutamate(1-) + keto-phenylpyruvate  (mitochondrion)
   Genes: (TAT) or (GOT2)

4. L-Phenylalanine,tetrahydrobiopterin:oxygen oxidoreductase (4-hydroxylating) (PHETHPTOX2), EC 1.14.16.1
   O2 + 5,6,7,8-tetrahydrobiopterin + L-phenylalanine => L-tyrosine + 4a-hydroxytetrahydrobiopterin  (cytosol)
   Genes: PAH
   Evidence: PMID 10727395, 9450897
   Note: SAB  unlumped form of PHETHPTOX according to PMID 10727395

5. L-Phenylalanine carboxy-lyase (PHYCBOXL), EC 4.1.1.28
   H+ + L-phenylalanine => CO2 + 2-phenylethanaminium  (cytosol)
   Genes: DDC

6. Phenethylamine oxidase (PEAMNO), EC 1.4.3.6
   H2O + O2 + 2-phenylethanaminium => Hydrogen peroxide + Ammonium + phenylacetaldehyde  (cytosol)
   Genes: (AOC2) or (MAOA) or (AOC1) or (MAOB) or (AOC2)
   Evidence: PMID 10389141, 15035803, 8920635, 9653080
   Note: JLR- Kegg reaction R02613

7. Phenylacetaldehyde:NAD+ oxidoreductase Phenylalanine metabolism / Styrene degradation EC:1.2.1.5 EC:1.2.1.39 (r0545)
   H2O + NAD+ + phenylacetaldehyde => 2 H+ + NADH + phenylacetate  (cytosol)
   Genes: ALDH3B1 or ALDH3A1 or ALDH3B2 or ALDH1A3
   Evidence: PMID 15230339

8. phenylacetate-CoA ligase (PACCOAL), EC 6.2.1.30
   ATP + CoA + phenylacetate => AMP + Diphosphate + phenylacetyl-CoA(4-)  (cytosol)

9. Phenylacetyl-CoA:L-glutamine alpha-N-phenylacetyltransferase (PHACCOAGLNAC), EC 2.3.1.14
   L-glutamine + phenylacetyl-CoA(4-) => CoA + (2S)-4-carbamoyl-2-(2-phenylacetamido)butanoate  (cytosol)

10. Aldehyde:NADP+ oxidoreductase Phenylalanine metabolism EC:1.2.1.5 (r0547)
   H2O + NADP+ + phenylacetaldehyde <=> 2 H+ + NADPH + phenylacetate  (cytosol)
   Genes: ALDH3B1 or ALDH3A1 or ALDH3B2 or ALDH1A3
   Evidence: PMID 17379813, 18621017